Others in Acinetobacter baumannii ZWS1122
Subsystem of AGORA2 Acinetobacter baumannii ZWS1122, a genome-scale metabolic model of Acinetobacter baumannii ZWS1122, version 2.01. It holds 4 reactions and 8 genes.

reaction | equation | compartment | EC | gene rule | PMID
Malonate decarboxylase | Malonate + H+ → Acetate + CO2 | cytosol | 4.1.1.89 | unknown gene and B825_RS27590 and unknown gene and B825_RS27585 and B825_RS27570 and unknown gene and B825_RS27580 | -
NADPH protein-disulfide oxidoreductase | NADP+ + Protein dithiol ⇌ H+ + NADPH + Protein disulfide | cytosol | - | B825_RS36525 | -
Tricarballylate oxidase | Ubiquinone-8 + Tricarballylate → cis-Aconitate + Ubiquinol-8 | cytosol | - | B825_RS23265 and B825_RS23260 | -
Peptide-methionine thioredoxin-disulfide S-oxidoreductase | H2O + Peptide-L-methionine + Oxidized thioredoxin ⇌ Peptide-L-methionine (R)-S-oxide + Reduced thioredoxin | cytosol | - | B825_RS27795 | -